bin15.mdl (vicru93/Community-scale-metabolic-modelling-in-AD): Exchange and demand reactions
Organism: an organism or community that the file does not name
97 reactions.

Boundary reactions, extracellular space, both ways: NH3; L-alanylglycine; Maltohexaose; Na+; Enterobactin; Cys-Gly; L-Methionine; Fe2+; Putrescine; D-Ribose; K+; H2S; Ni2+; Tetrathionate; ala-L-asp-L; NO; Gly-Leu; Maltose; Thiamin; Spermidine; met-L-ala-L; L-Isoleucine; Ala-Ala; GSH; gly-asp-L; Nitrous oxide; Mn2+; ala-L-Thr-L; ala-L-glu-L; Glycerol-3-phosphate; Ethanol; chromate; H2; Sulfate; Amylotriose; gly-glu-L; 5-Aminolevulinate; Phosphate; Riboflavin; Cu2+; L-Leucine; Acetaldehyde; CO2; GMP; Co2+; H2S2O3; D-Mannose; H+; fe3; BET; Calomide; 2-Oxoglutarate; (R)-1,2-Propanediol; H2O; Cd2+; Pyruvate; NADP; Zn2+; Folate; BIOT; O2; AMP; Vitamin B12; CoA; S-Adenosyl-L-methionine; L-Tryptophan; Cl-; Gly-Met; Thyminose; 4-Hydroxybenzoate; Fe-enterochlin; Gly-Gln; Phosphonate; Cbl; Pb; Ala-Leu; Gly-Tyr; Gly-Phe; L-Valine; Formate; Ala-Gln; Gly-Cys; Hg2+; ARSENOBETAINE; Sulfite; Acetate; Uracil; D-Lactate; Ca2+; gly-pro-L; Mg; gly-asn-L; L-Tyrosine; Vitamin B12r; Ala-His.

Boundary reactions, cytosol, leaves the system: glycogen(n-1); Biomass.